Reactions with no subsystem in Salmonella enterica subsp enterica serovar Agona str 11 A 05
Subsystem of AGORA2 Salmonella enterica subsp enterica serovar Agona str 11 A 05, a genome-scale metabolic model of Salmonella enterica subsp enterica serovar Agona str 11 A 05, version 2.01. It holds 32 reactions and 22 genes.

reaction | equation | compartment | EC | gene rule | PMID
ATPS4pp: ATP synthase (four protons for one ATP), periplasmatic | ADP [cytosol] + 4 H+ [periplasm] + phosphate [cytosol] => ATP [cytosol] + H2O [cytosol] + 3 H+ [cytosol] | several | - | - | -
CYTBDpp: cytochrome oxidase bd (ubiquinol-8: 2 protons), periplasmatic | 2 H+ [cytosol] + 0.5 O2 [cytosol] + Ubiquinol-8 [cytosol] => H2O [cytosol] + 2 H+ [periplasm] + Ubiquinone-8 [cytosol] | several | - | - | -
FDH2pp: formate dehydrogenase (quinone-8: 2 protons), periplasmatic | Formate [cytosol] + 3 H+ [cytosol] + Ubiquinone-8 [cytosol] => CO2 [cytosol] + 2 H+ [periplasm] + Ubiquinol-8 [cytosol] | several | - | - | -
FE2DH: Fe2 NAD oxidoreductase | 2 Fe2+ + H+ + NAD+ <=> 2 Fe3+ + NADH | cytosol | - | SA11_RS13550 | -
bio1 | 0.0079397 10-Formyltetrahydrofolate + 0.0079397 2-Demethylmenaquinone 8 + 0.0079397 5-Methyltetrahydrofolate + 0.0079397 acyl carrier protein + 0.0018061 Peptidoglycan polymer (n subunits) + 0.0079397 Adenosylcobalamin + 0.26756 L-alanine + 0.0079397 S-Adenosyl-L-methionine + 0.1934 L-arginine + 0.14833 L-asparagine + 0.14833 L-aspartate + 41.2914 ATP + 0.0079397 calcium(2+) + 0.0079397 Chloride + 0.0085871 cardiolipin (tetraoctadecanoyl, n-C18:0) + 0.0085871 cardiolipin (14-methyl-hexadecanoyl, anteiso-C17) + 0.0085871 cardiolipin (15-methyl-hexadecanoyl, iso-C17) + 0.0079397 CoA + 0.0079397 Co2+ + 0.025039 core oligosaccharide lipid A + 0.026124 CTP + 0.0079397 Cu2+ + 0.056954 L-cysteine + 0.012872 dATP + 0.014001 dCTP + 0.014001 dGTP + DNA replication + 0.02504 dTDP-L-rhamnose + 0.012872 dTTP + 0.0079397 FAD + 0.0079397 Fe2+ + 0.0079397 Fe3+ + 0.261 L-glutamine + 0.261 L-glutamate + 0.40933 Glycine + 0.0079397 Reduced glutathione + 0.042403 GTP + 41.257 H+ + 0.081948 L-histidine + 0.27043 L-isoleucine + 0.0079397 potassium + 0.02504 KDO(2)-lipid IV(A) with laurate + 0.34746 L-leucine + 0.3237 L-lysine + 0.1135 L-methionine + 0.0079397 magnesium + 0.0079397 Mn2+ + 0.0079397 Menaquinone 8 + 0.0079397 NAD+ + 0.0079397 NADP+ + 0.0085871 phosphatidylethanolamine (dioctadecanoyl, n-C18:0) + 0.0085871 Phosphatidylethanolamine (14-methyl-hexadecanoyl, anteiso-C17) + 0.0085871 Phosphatidylethanolamine (15-methyl-hexadecanoyl, iso-C17) + 0.0085871 Phosphatidylglycerol (dioctadecanoyl, n-C18:0) + 0.0085871 Phosphatidylglycerol (14-methyl-hexadecanoyl, anteiso-C17) + 0.0085871 Phosphatidylglycerol (15-methyl-hexadecanoyl, iso-C17) + 0.17619 L-phenylalanine + 0.0079397 Protoheme + 0.16103 L-proline + Protein biosynthesis + 0.0079397 Putrescine + 0.0079397 Pyridoxal 5-phosphate + 0.0079397 Ubiquinone-8 + 0.0079397 Riboflavin + RNA transcription + 0.21675 L-serine + 0.0079397 Siroheme + 0.0079397 sulfate + 0.0079397 Spermidine + 0.0079397 5,6,7,8-Tetrahydrofolate + 0.0079397 Thiamine diphosphate + 0.18684 L-threonine + 0.054496 L-tryptophan + 0.11104 L-tyrosine + 0.0018061 Undecaprenyl diphosphate + 0.028225 UTP + 0.30772 L-valine + 0.0079397 Zinc => 0.0072242 Peptidoglycan polymer (n-1 subunits) + 41.257 ADP + 0.0079397 apoprotein + Produced biomass + 0.0079397 Cobinamide + 0.0079397 5,6-Dimethylbenzimidazole + 45.354 H2O + 41.2491 phosphate + 0.18489 Diphosphate | cytosol | - | - | -
FLVRx: flavin reductase (NAD) | H+ + NADH + Riboflavin => NAD+ + Reduced riboflavin | cytosol | 1.5.1.36, 1.5.1.41 | SA11_RS10455 | -
FRDO: frdo | Reduced ferredoxin + NADP+ => Oxidized ferredoxin + H+ + NADPH | cytosol | 1.18.1.2 | SA11_RS25445 or WP_000796301.1 | -
HYD1pp: hydrogenase (ubiquinone-8: 2 protons), periplasmatic | Hydrogen [cytosol] + 2 H+ [cytosol] + Ubiquinone-8 [cytosol] => 2 H+ [periplasm] + Ubiquinol-8 [cytosol] | several | - | - | -
NADH5: NADH dehydrogenase (ubiquinone-8 ) | H+ + NADH + Ubiquinone-8 => NAD+ + Ubiquinol-8 | cytosol | 1.6.5.3 | SA11_RS16590 or WP_000211053.1 | -
NADH6pp: NADH dehydrogenase (ubiquinone-8 & 3.5 protons), periplasmatic | 4.5 H+ [cytosol] + NADH [cytosol] + Ubiquinone-8 [cytosol] => 3.5 H+ [periplasm] + NAD+ [cytosol] + Ubiquinol-8 [cytosol] | several | - | - | -
NO3R1pp: Nitrate reductase (Ubiquinol-8), periplasmatic | 2 H+ [cytosol] + Nitrate [cytosol] + Ubiquinol-8 [cytosol] => H2O [cytosol] + 2 H+ [periplasm] + Nitrite [cytosol] + Ubiquinone-8 [cytosol] | several | - | - | -
NTRIR5: Cytochrome c nitrite reductase | 6 Ferricytochrome c + 2 H2O + Ammonium <=> 6 Ferrocytochrome C + 8 H+ + Nitrite | cytosol | 1.7.2.2 | SA11_RS21395 | -
NO3rPuqpp: Respiratory nitrate reductase, periplasmic (Ubiquinol), periplasmatic | Nitrate [periplasm] + Ubiquinol-8 [cytosol] => H2O [periplasm] + Nitrite [periplasm] + Ubiquinone-8 [cytosol] | several | - | - | -
NO2rPmqpp: Ammonia-forming cytochrome c nitrite reductase, periplasmic (Menaquinol), periplasmatic | 2 H+ [periplasm] + 3 Menaquinol 8 [cytosol] + Nitrite [periplasm] => 2 H2O [periplasm] + 3 Menaquinone 8 [cytosol] + Ammonium [periplasm] | several | - | - | -
HYD2pp: Hydrogenase (menaquinone8: 2 protons), periplasmatic | Hydrogen [cytosol] + 2 H+ [cytosol] + Menaquinone 8 [cytosol] => 2 H+ [periplasm] + Menaquinol 8 [cytosol] | several | - | - | -
CYOmqpp: Cytochrome oxidase, proton pump (Menaquinol), periplasmatic | 4 H+ [cytosol] + Menaquinol 8 [cytosol] + 0.5 O2 [cytosol] => H2O [cytosol] + 4 H+ [periplasm] + Menaquinone 8 [cytosol] | several | - | - | -
NADH10: NADH dehydrogenase (menaquinone-8 & 0 protons) | H+ + Menaquinone 8 + NADH => Menaquinol 8 + NAD+ | cytosol | 1.6.5.3 | SA11_RS16590 or WP_000211053.1 | -
CYTBD2pp: cytochrome oxidase bd (menaquinol-8: 2 protons), periplasmatic | 2 H+ [cytosol] + Menaquinol 8 [cytosol] + 0.5 O2 [cytosol] => H2O [cytosol] + 2 H+ [periplasm] + Menaquinone 8 [cytosol] | several | - | - | -
DMSOR1: Dimethyl sulfoxide reductase (Menaquinol 8) | Dimethyl sulfoxide + Menaquinol 8 => Dimethyl sulfide + H2O + Menaquinone 8 | cytosol | 1.8.5.3 | (SA11_RS15190 or SA11_RS15845 or SA11_RS22015) and (SA11_RS15195 or SA11_RS15850) and (SA11_RS26800 or SA11_RS15200 or SA11_RS15855) | -
DMSORmqpp: Dimethyl sulfoxide reductase (Menaquinol), periplasmatic | Dimethyl sulfoxide [periplasm] + Menaquinol 8 [cytosol] => Dimethyl sulfide [periplasm] + H2O [periplasm] + Menaquinone 8 [cytosol] | several | - | - | -
NO3R2pp: Nitrate reductase (Menaquinol-8), periplasmatic | 2 H+ [cytosol] + Menaquinol 8 [cytosol] + Nitrate [cytosol] => H2O [cytosol] + 2 H+ [periplasm] + Menaquinone 8 [cytosol] + Nitrite [cytosol] | several | - | - | -
NO3rPmqpp: Respiratory nitrate reductase, periplasmic (Menaquinol), periplasmatic | Menaquinol 8 [cytosol] + Nitrate [periplasm] => H2O [periplasm] + Menaquinone 8 [cytosol] + Nitrite [periplasm] | several | - | - | -
NO2rPuqpp: Ammonia-forming cytochrome c nitrite reductase, periplasmic (Ubiquinol), periplasmatic | 2 H+ [periplasm] + Nitrite [periplasm] + 3 Ubiquinol-8 [cytosol] => 2 H2O [periplasm] + Ammonium [periplasm] + 3 Ubiquinone-8 [cytosol] | several | - | - | -
TMAOR1: Trimethylamine N-oxide reductase (menaquinol 8) | H+ + Menaquinol 8 + Trimethylamine N-oxide => H2O + Menaquinone 8 + trimethylamine | cytosol | 1.6.6.9 | (SA11_RS15850 or SA11_RS15195) and (SA11_RS15200 or SA11_RS15855 or SA11_RS26800) and (SA11_RS15190 or SA11_RS15845 or SA11_RS22015) | -
TMAOR1epp: Trimethylamine N-oxide reductase menaquinol 8 (extracellular) irreversible, periplasmatic | H+ [periplasm] + Menaquinol 8 [cytosol] + Trimethylamine N-oxide [periplasm] => H2O [periplasm] + Menaquinone 8 [cytosol] + trimethylamine [periplasm] | several | - | - | -
TMAOR2epp: Trimethylamine N-oxide reductase demethylmenaquinol 8 (extracellular), periplasmatic | 2-Demethylmenaquinol 8 [cytosol] + H+ [periplasm] + Trimethylamine N-oxide [periplasm] <=> 2-Demethylmenaquinone 8 [cytosol] + H2O [periplasm] + trimethylamine [periplasm] | several | - | - | -
HYD3: Hydrogenase (Demethylmenaquinone-8: 2 protons) | 2-Demethylmenaquinone 8 + Hydrogen => 2-Demethylmenaquinol 8 | cytosol | 1.12.99.6 | (SA11_RS07125 or SA11_RS19915 or SA11_RS21140) and (SA11_RS07140 or SA11_RS19910 or SA11_RS21145) | -
DMSOR2: Dimethyl sulfoxide reductase (Demethylmenaquinol 8) | 2-Demethylmenaquinol 8 + Dimethyl sulfoxide => 2-Demethylmenaquinone 8 + Dimethyl sulfide + H2O | cytosol | 1.8.5.3 | (SA11_RS15195 or SA11_RS15850) and (SA11_RS15855 or SA11_RS15200 or SA11_RS26800) and (SA11_RS15845 or SA11_RS15190 or SA11_RS22015) | -
NADH9: NADH dehydrogenase (demethylmenaquinone-8 & 0 protons) | 2-Demethylmenaquinone 8 + H+ + NADH => 2-Demethylmenaquinol 8 + NAD+ | cytosol | 1.6.5.3 | SA11_RS16590 or WP_000211053.1 | -
DMSORdmqpp: Dimethyl sulfoxide reductase (2-demethylmenaquinone), periplasmatic | 2-Demethylmenaquinol 8 [cytosol] + Dimethyl sulfoxide [periplasm] => 2-Demethylmenaquinone 8 [cytosol] + Dimethyl sulfide [periplasm] + H2O [periplasm] | several | - | - | -
TMAOR2: Trimethylamine N-oxide reductase (demethylmenaquinol 8) | 2-Demethylmenaquinol 8 + H+ + Trimethylamine N-oxide => 2-Demethylmenaquinone 8 + H2O + trimethylamine | cytosol | 1.6.6.9 | (SA11_RS15850 or SA11_RS15195) and (SA11_RS26800 or SA11_RS15200 or SA11_RS15855) and (SA11_RS15845 or SA11_RS15190 or SA11_RS22015) | -
SNG3PQOR: sn-glycerol 3-phosphate:quinone oxidoreductase | Glycerol 3-phosphate + Chinone <=> Dihydroxyacetone phosphate + Hydroquinone | cytosol | - | WP_000448178.1 | -

Genes: SA11_RS15190, SA11_RS15845, SA11_RS22015, SA11_RS15195, SA11_RS15850, SA11_RS26800, SA11_RS15200, SA11_RS15855, SA11_RS13550, SA11_RS10455, SA11_RS25445, WP_000796301.1, SA11_RS07125, SA11_RS19915, SA11_RS21140, SA11_RS07140, SA11_RS19910, SA11_RS21145, SA11_RS16590, WP_000211053.1, SA11_RS21395, WP_000448178.1